Murein Biosynthesis in Escherichia coli str. K-12 substr. MG1655
Subsystem of iML1515_predicted_GECKO (SchubertP/DeleteriousGenes), a genome-scale metabolic model of Escherichia coli str. K-12 substr. MG1655. It holds 69 reactions and 19 genes.

reaction | equation | compartment | EC | gene rule | PMID
Murein polymerizing transglycosylase (iso1) | 2 Undecaprenyl-diphospho-N-acetylmuramoyl-(N-acetylglucosamine)-L-ala-D-glu-meso-2,6-diaminopimeloyl-D-ala-D-ala [cytosol] + 1.12054 Probable peptidoglycan glycosyltransferase FtsW [cytosol] + 4.59518 Penicillin-binding protein 1B [cytosol] + 1.34666 Lipid II flippase MurJ [cytosol] => 2 H+ [cytosol] + Two linked disacharide pentapeptide murein units (uncrosslinked, middle of chain) [periplasm] + 2 Undecaprenyl diphosphate [cytosol] | several | - | ftsW and mrcB and murJ | -
Murein polymerizing transglycosylase 2 (three linked units) (iso1) | Two linked disacharide pentapeptide murein units (uncrosslinked, middle of chain) [periplasm] + Undecaprenyl-diphospho-N-acetylmuramoyl-(N-acetylglucosamine)-L-ala-D-glu-meso-2,6-diaminopimeloyl-D-ala-D-ala [cytosol] + 1.12054 Probable peptidoglycan glycosyltransferase FtsW [cytosol] + 4.59518 Penicillin-binding protein 1B [cytosol] + 1.34666 Lipid II flippase MurJ [cytosol] => H+ [cytosol] + Three linked disacharide pentapeptide murein units (uncrosslinked, middle of chain) [periplasm] + Undecaprenyl diphosphate [cytosol] | several | - | ftsW and mrcB and murJ | -
Murein crosslinking transpeptidase 1A:(A2pm->D-ala) (periplasm) (iso1) | Three linked disacharide pentapeptide murein units (uncrosslinked, middle of chain) [periplasm] + 1.25521 Peptidoglycan D,D-transpeptidase FtsI [periplasm] + 3.70579 Penicillin-binding protein 1B [cytosol] + 1.39237 Peptidoglycan D,D-transpeptidase MrdA [periplasm] => 2 D-Alanine [periplasm] + Three disacharide linked murein units (pentapeptide crosslinked tetrapeptide (A2pm->D-ala) tetrapeptide corsslinked tetrapeptide (A2pm->D-ala)) (middle of chain) [periplasm] | several | - | ftsI and mrcB and mrdA | -
Murein D,D-carboxypeptidase (murein5px4px4p) (periplasm) (iso1) | H2O + Three disacharide linked murein units (pentapeptide crosslinked tetrapeptide (A2pm->D-ala) tetrapeptide corsslinked tetrapeptide (A2pm->D-ala)) (middle of chain) + 0.0423697 D-alanyl-D-alanine-carboxypeptidase/endopeptidase AmpH => D-Alanine + Three disacharide linked murein units (tetrapeptide crosslinked tetrapeptide (A2pm->D-ala) & tetrapeptide corsslinked tetrapeptide (A2pm->D-ala)) (middle of chain) | periplasm | 3.4.16.4 | ampH | -
Murein D,D-carboxypeptidase (murein5px4px4p) (periplasm) (iso2) | H2O + Three disacharide linked murein units (pentapeptide crosslinked tetrapeptide (A2pm->D-ala) tetrapeptide corsslinked tetrapeptide (A2pm->D-ala)) (middle of chain) + 0.402282 D-alanyl-D-alanine carboxypeptidase DacA => D-Alanine + Three disacharide linked murein units (tetrapeptide crosslinked tetrapeptide (A2pm->D-ala) & tetrapeptide corsslinked tetrapeptide (A2pm->D-ala)) (middle of chain) | periplasm | 3.4.16.4 | dacA | -
Murein D,D-carboxypeptidase (murein5px4px4p) (periplasm) (iso3) | H2O + Three disacharide linked murein units (pentapeptide crosslinked tetrapeptide (A2pm->D-ala) tetrapeptide corsslinked tetrapeptide (A2pm->D-ala)) (middle of chain) + 0.332373 D-alanyl-D-alanine carboxypeptidase DacC => D-Alanine + Three disacharide linked murein units (tetrapeptide crosslinked tetrapeptide (A2pm->D-ala) & tetrapeptide corsslinked tetrapeptide (A2pm->D-ala)) (middle of chain) | periplasm | 3.4.16.4 | dacC | -
Murein D,D-carboxypeptidase (murein5px4px4p) (periplasm) (iso4) | H2O + Three disacharide linked murein units (pentapeptide crosslinked tetrapeptide (A2pm->D-ala) tetrapeptide corsslinked tetrapeptide (A2pm->D-ala)) (middle of chain) + 0.219035 D-alanyl-D-alanine carboxypeptidase DacD => D-Alanine + Three disacharide linked murein units (tetrapeptide crosslinked tetrapeptide (A2pm->D-ala) & tetrapeptide corsslinked tetrapeptide (A2pm->D-ala)) (middle of chain) | periplasm | 3.4.16.4 | dacD | -
Murein D,D-carboxypeptidase (murein5px4px4p) (periplasm) (iso5) | H2O + Three disacharide linked murein units (pentapeptide crosslinked tetrapeptide (A2pm->D-ala) tetrapeptide corsslinked tetrapeptide (A2pm->D-ala)) (middle of chain) + 0.71471 Putative D-alanyl-D-alanine carboxypeptidase => D-Alanine + Three disacharide linked murein units (tetrapeptide crosslinked tetrapeptide (A2pm->D-ala) & tetrapeptide corsslinked tetrapeptide (A2pm->D-ala)) (middle of chain) | periplasm | 3.4.16.4 | yfeW | -
Murein D,D-carboxypeptidase (murein5px4px4p) (periplasm) (iso6) | H2O + Three disacharide linked murein units (pentapeptide crosslinked tetrapeptide (A2pm->D-ala) tetrapeptide corsslinked tetrapeptide (A2pm->D-ala)) (middle of chain) + 0.174762 D-alanyl-D-alanine carboxypeptidase DacB => D-Alanine + Three disacharide linked murein units (tetrapeptide crosslinked tetrapeptide (A2pm->D-ala) & tetrapeptide corsslinked tetrapeptide (A2pm->D-ala)) (middle of chain) | periplasm | 3.4.16.4 | dacB | -
Murein crosslinking transpeptidase 1A:(A2pm->D-ala) (periplasm) (iso2) | Three linked disacharide pentapeptide murein units (uncrosslinked, middle of chain) [periplasm] + 3.62811 Peptidoglycan D,D-transpeptidase FtsI [periplasm] + 4.02456 Peptidoglycan D,D-transpeptidase MrdA [periplasm] + 10.6367 Penicillin-binding protein 1A [cytosol] => 2 D-Alanine [periplasm] + Three disacharide linked murein units (pentapeptide crosslinked tetrapeptide (A2pm->D-ala) tetrapeptide corsslinked tetrapeptide (A2pm->D-ala)) (middle of chain) [periplasm] | several | - | ftsI and mrdA and mrcA | -
Murein polymerizing transglycosylase 2 (three linked units) (iso2) | Two linked disacharide pentapeptide murein units (uncrosslinked, middle of chain) [periplasm] + Undecaprenyl-diphospho-N-acetylmuramoyl-(N-acetylglucosamine)-L-ala-D-glu-meso-2,6-diaminopimeloyl-D-ala-D-ala [cytosol] + 1.12054 Probable peptidoglycan glycosyltransferase FtsW [cytosol] + 1.34666 Lipid II flippase MurJ [cytosol] + 2.07278 Penicillin-binding protein 1C [cytosol] => H+ [cytosol] + Three linked disacharide pentapeptide murein units (uncrosslinked, middle of chain) [periplasm] + Undecaprenyl diphosphate [cytosol] | several | - | ftsW and murJ and pbpC | -
Murein polymerizing transglycosylase 2 (three linked units) (iso3) | Two linked disacharide pentapeptide murein units (uncrosslinked, middle of chain) [periplasm] + Undecaprenyl-diphospho-N-acetylmuramoyl-(N-acetylglucosamine)-L-ala-D-glu-meso-2,6-diaminopimeloyl-D-ala-D-ala [cytosol] + 1.12054 Probable peptidoglycan glycosyltransferase FtsW [cytosol] + 1.34666 Lipid II flippase MurJ [cytosol] + 0.666228 Biosynthetic peptidoglycan transglycosylase [cytosol] => H+ [cytosol] + Three linked disacharide pentapeptide murein units (uncrosslinked, middle of chain) [periplasm] + Undecaprenyl diphosphate [cytosol] | several | - | ftsW and murJ and mtgA | -
Murein polymerizing transglycosylase 2 (three linked units) (iso4) | Two linked disacharide pentapeptide murein units (uncrosslinked, middle of chain) [periplasm] + Undecaprenyl-diphospho-N-acetylmuramoyl-(N-acetylglucosamine)-L-ala-D-glu-meso-2,6-diaminopimeloyl-D-ala-D-ala [cytosol] + 1.12054 Probable peptidoglycan glycosyltransferase FtsW [cytosol] + 1.34666 Lipid II flippase MurJ [cytosol] + 4.56316 Penicillin-binding protein 1A [cytosol] => H+ [cytosol] + Three linked disacharide pentapeptide murein units (uncrosslinked, middle of chain) [periplasm] + Undecaprenyl diphosphate [cytosol] | several | - | ftsW and murJ and mrcA | -
Murein crosslinking transpeptidase 1A:(A2pm->D-ala) (periplasm) (iso1) | Two linked disacharide pentapeptide murein units (uncrosslinked, middle of chain) [periplasm] + 1.25521 Peptidoglycan D,D-transpeptidase FtsI [periplasm] + 3.70579 Penicillin-binding protein 1B [cytosol] + 1.39237 Peptidoglycan D,D-transpeptidase MrdA [periplasm] => D-Alanine [periplasm] + Two disacharide linked murein units, pentapeptide crosslinked tetrapeptide (A2pm->D-ala) (middle of chain) [periplasm] | several | - | ftsI and mrcB and mrdA | -
Murein D,D-carboxypeptidase (murein5px4p) (periplasm) (iso1) | H2O + Two disacharide linked murein units, pentapeptide crosslinked tetrapeptide (A2pm->D-ala) (middle of chain) + 0.0423697 D-alanyl-D-alanine-carboxypeptidase/endopeptidase AmpH => D-Alanine + Two disacharide linked murein units, tetrapeptide corsslinked tetrapeptide (A2pm->D-ala) (middle of chain) | periplasm | 3.4.16.4 | ampH | -
Murein D,D-carboxypeptidase (murein5px4p) (periplasm) (iso2) | H2O + Two disacharide linked murein units, pentapeptide crosslinked tetrapeptide (A2pm->D-ala) (middle of chain) + 0.402282 D-alanyl-D-alanine carboxypeptidase DacA => D-Alanine + Two disacharide linked murein units, tetrapeptide corsslinked tetrapeptide (A2pm->D-ala) (middle of chain) | periplasm | 3.4.16.4 | dacA | -
Murein D,D-carboxypeptidase (murein5px4p) (periplasm) (iso3) | H2O + Two disacharide linked murein units, pentapeptide crosslinked tetrapeptide (A2pm->D-ala) (middle of chain) + 0.332373 D-alanyl-D-alanine carboxypeptidase DacC => D-Alanine + Two disacharide linked murein units, tetrapeptide corsslinked tetrapeptide (A2pm->D-ala) (middle of chain) | periplasm | 3.4.16.4 | dacC | -
Murein D,D-carboxypeptidase (murein5px4p) (periplasm) (iso4) | H2O + Two disacharide linked murein units, pentapeptide crosslinked tetrapeptide (A2pm->D-ala) (middle of chain) + 0.219035 D-alanyl-D-alanine carboxypeptidase DacD => D-Alanine + Two disacharide linked murein units, tetrapeptide corsslinked tetrapeptide (A2pm->D-ala) (middle of chain) | periplasm | 3.4.16.4 | dacD | -
Murein D,D-carboxypeptidase (murein5px4p) (periplasm) (iso5) | H2O + Two disacharide linked murein units, pentapeptide crosslinked tetrapeptide (A2pm->D-ala) (middle of chain) + 0.71471 Putative D-alanyl-D-alanine carboxypeptidase => D-Alanine + Two disacharide linked murein units, tetrapeptide corsslinked tetrapeptide (A2pm->D-ala) (middle of chain) | periplasm | 3.4.16.4 | yfeW | -
Murein D,D-carboxypeptidase (murein5px4p) (periplasm) (iso6) | H2O + Two disacharide linked murein units, pentapeptide crosslinked tetrapeptide (A2pm->D-ala) (middle of chain) + 0.174762 D-alanyl-D-alanine carboxypeptidase DacB => D-Alanine + Two disacharide linked murein units, tetrapeptide corsslinked tetrapeptide (A2pm->D-ala) (middle of chain) | periplasm | 3.4.16.4 | dacB | -
Murein L,D-carboxypeptidase (murein5px4p) (periplasm) (iso1) | H2O + Two disacharide linked murein units, pentapeptide crosslinked tetrapeptide (A2pm->D-ala) (middle of chain) + 0.221922 Probable L,D-transpeptidase YbiS => D-Alanyl-D-alanine + Two disacharide linked murein units, tripeptide crosslinked tetrapeptide (A2pm->D-ala) (middle of chain) | periplasm | 3.4.17.13 | ldtB | -
Murein L,D-carboxypeptidase (murein5px4p) (periplasm) (iso2) | H2O + Two disacharide linked murein units, pentapeptide crosslinked tetrapeptide (A2pm->D-ala) (middle of chain) + 0.464924 Probable L,D-transpeptidase YcbB => D-Alanyl-D-alanine + Two disacharide linked murein units, tripeptide crosslinked tetrapeptide (A2pm->D-ala) (middle of chain) | periplasm | 3.4.17.13 | ldtD | -
Murein L,D-carboxypeptidase (murein5px4p) (periplasm) (iso3) | H2O + Two disacharide linked murein units, pentapeptide crosslinked tetrapeptide (A2pm->D-ala) (middle of chain) + 1.13131 Probable L,D-transpeptidase YcfS => D-Alanyl-D-alanine + Two disacharide linked murein units, tripeptide crosslinked tetrapeptide (A2pm->D-ala) (middle of chain) | periplasm | 3.4.17.13 | ldtC | -
Murein L,D-carboxypeptidase (murein5px4p) (periplasm) (iso4) | H2O + Two disacharide linked murein units, pentapeptide crosslinked tetrapeptide (A2pm->D-ala) (middle of chain) + 0.504123 Probable L,D-transpeptidase YnhG => D-Alanyl-D-alanine + Two disacharide linked murein units, tripeptide crosslinked tetrapeptide (A2pm->D-ala) (middle of chain) | periplasm | 3.4.17.13 | ldtE | -
Murein L,D-carboxypeptidase (murein5px4p) (periplasm) (iso5) | H2O + Two disacharide linked murein units, pentapeptide crosslinked tetrapeptide (A2pm->D-ala) (middle of chain) + 0.488622 Probable L,D-transpeptidase ErfK/SrfK => D-Alanyl-D-alanine + Two disacharide linked murein units, tripeptide crosslinked tetrapeptide (A2pm->D-ala) (middle of chain) | periplasm | 3.4.17.13 | ldtA | -
Murein crosslinking transpeptidase 1A:(A2pm->D-ala) (periplasm) (iso2) | Two linked disacharide pentapeptide murein units (uncrosslinked, middle of chain) [periplasm] + 3.62811 Peptidoglycan D,D-transpeptidase FtsI [periplasm] + 4.02456 Peptidoglycan D,D-transpeptidase MrdA [periplasm] + 10.6367 Penicillin-binding protein 1A [cytosol] => D-Alanine [periplasm] + Two disacharide linked murein units, pentapeptide crosslinked tetrapeptide (A2pm->D-ala) (middle of chain) [periplasm] | several | - | ftsI and mrdA and mrcA | -
Murein crosslinking transpeptidase 1B:(A2pm->A2pm) (periplasm) (iso1) | Two linked disacharide pentapeptide murein units (uncrosslinked, middle of chain) + 0.464924 Probable L,D-transpeptidase YcbB => D-Alanyl-D-alanine + Two disacharide linked murein units, pentapeptide corsslinked tripeptide (A2pm->A2pm) (middle of chain) | periplasm | - | ldtD | -
Murein L,D-carboxypeptidase (murein5px3p) (periplasm) (iso1) | H2O + Two disacharide linked murein units, pentapeptide corsslinked tripeptide (A2pm->A2pm) (middle of chain) + 0.221922 Probable L,D-transpeptidase YbiS => D-Alanyl-D-alanine + Two disacharide linked murein units, tripeptide crosslinked tripeptide (A2pm->A2pm) (middle of chain) | periplasm | 3.4.17.13 | ldtB | -
Murein L,D-carboxypeptidase (murein5px3p) (periplasm) (iso2) | H2O + Two disacharide linked murein units, pentapeptide corsslinked tripeptide (A2pm->A2pm) (middle of chain) + 0.464924 Probable L,D-transpeptidase YcbB => D-Alanyl-D-alanine + Two disacharide linked murein units, tripeptide crosslinked tripeptide (A2pm->A2pm) (middle of chain) | periplasm | 3.4.17.13 | ldtD | -
Murein L,D-carboxypeptidase (murein5px3p) (periplasm) (iso3) | H2O + Two disacharide linked murein units, pentapeptide corsslinked tripeptide (A2pm->A2pm) (middle of chain) + 1.13131 Probable L,D-transpeptidase YcfS => D-Alanyl-D-alanine + Two disacharide linked murein units, tripeptide crosslinked tripeptide (A2pm->A2pm) (middle of chain) | periplasm | 3.4.17.13 | ldtC | -
Murein L,D-carboxypeptidase (murein5px3p) (periplasm) (iso4) | H2O + Two disacharide linked murein units, pentapeptide corsslinked tripeptide (A2pm->A2pm) (middle of chain) + 0.504123 Probable L,D-transpeptidase YnhG => D-Alanyl-D-alanine + Two disacharide linked murein units, tripeptide crosslinked tripeptide (A2pm->A2pm) (middle of chain) | periplasm | 3.4.17.13 | ldtE | -
Murein L,D-carboxypeptidase (murein5px3p) (periplasm) (iso5) | H2O + Two disacharide linked murein units, pentapeptide corsslinked tripeptide (A2pm->A2pm) (middle of chain) + 0.488622 Probable L,D-transpeptidase ErfK/SrfK => D-Alanyl-D-alanine + Two disacharide linked murein units, tripeptide crosslinked tripeptide (A2pm->A2pm) (middle of chain) | periplasm | 3.4.17.13 | ldtA | -
Murein crosslinking transpeptidase 1B:(A2pm->A2pm) (periplasm) (iso2) | Two linked disacharide pentapeptide murein units (uncrosslinked, middle of chain) + 0.504123 Probable L,D-transpeptidase YnhG => D-Alanyl-D-alanine + Two disacharide linked murein units, pentapeptide corsslinked tripeptide (A2pm->A2pm) (middle of chain) | periplasm | - | ldtE | -
Murein D,D-carboxypeptidase (murein5p5p) (periplasm) (iso1) | H2O + Two linked disacharide pentapeptide murein units (uncrosslinked, middle of chain) + 0.0423697 D-alanyl-D-alanine-carboxypeptidase/endopeptidase AmpH => D-Alanine + Two linked disacharide pentapeptide and tetrapeptide murein units (uncrosslinked, middle of chain) | periplasm | 3.4.16.4 | ampH | -
Murein D,D-carboxypeptidase (murein5p4p) (periplasm) (iso1) | H2O + Two linked disacharide pentapeptide and tetrapeptide murein units (uncrosslinked, middle of chain) + 0.0423697 D-alanyl-D-alanine-carboxypeptidase/endopeptidase AmpH => D-Alanine + Two linked disacharide tetrapeptide murein units (uncrosslinked, middle of chain) | periplasm | 3.4.16.4 | ampH | -
Murein L,D-carboxypeptidase (murein4p4p) (periplasm) (iso1) | H2O + Two linked disacharide tetrapeptide murein units (uncrosslinked, middle of chain) + 0.221922 Probable L,D-transpeptidase YbiS => D-Alanine + Two linked disacharide tetrapeptide and tripeptide murein units (uncrosslinked, middle of chain) | periplasm | 3.4.17.13 | ldtB | -
Murein L,D-carboxypeptidase (murein4p3p) (periplasm) (iso1) | H2O + Two linked disacharide tetrapeptide and tripeptide murein units (uncrosslinked, middle of chain) + 0.221922 Probable L,D-transpeptidase YbiS => D-Alanine + Two linked disacharide tripeptide murein units (uncrosslinked, middle of chain) | periplasm | 3.4.17.13 | ldtB | -
Murein L,D-carboxypeptidase (murein4p3p) (periplasm) (iso2) | H2O + Two linked disacharide tetrapeptide and tripeptide murein units (uncrosslinked, middle of chain) + 0.464924 Probable L,D-transpeptidase YcbB => D-Alanine + Two linked disacharide tripeptide murein units (uncrosslinked, middle of chain) | periplasm | 3.4.17.13 | ldtD | -
Murein L,D-carboxypeptidase (murein4p3p) (periplasm) (iso3) | H2O + Two linked disacharide tetrapeptide and tripeptide murein units (uncrosslinked, middle of chain) + 1.13131 Probable L,D-transpeptidase YcfS => D-Alanine + Two linked disacharide tripeptide murein units (uncrosslinked, middle of chain) | periplasm | 3.4.17.13 | ldtC | -
Murein L,D-carboxypeptidase (murein4p3p) (periplasm) (iso4) | H2O + Two linked disacharide tetrapeptide and tripeptide murein units (uncrosslinked, middle of chain) + 0.504123 Probable L,D-transpeptidase YnhG => D-Alanine + Two linked disacharide tripeptide murein units (uncrosslinked, middle of chain) | periplasm | 3.4.17.13 | ldtE | -
Murein L,D-carboxypeptidase (murein4p3p) (periplasm) (iso5) | H2O + Two linked disacharide tetrapeptide and tripeptide murein units (uncrosslinked, middle of chain) + 0.488622 Probable L,D-transpeptidase ErfK/SrfK => D-Alanine + Two linked disacharide tripeptide murein units (uncrosslinked, middle of chain) | periplasm | 3.4.17.13 | ldtA | -
Murein L,D-carboxypeptidase (murein4p4p) (periplasm) (iso2) | H2O + Two linked disacharide tetrapeptide murein units (uncrosslinked, middle of chain) + 0.464924 Probable L,D-transpeptidase YcbB => D-Alanine + Two linked disacharide tetrapeptide and tripeptide murein units (uncrosslinked, middle of chain) | periplasm | 3.4.17.13 | ldtD | -
Murein L,D-carboxypeptidase (murein4p4p) (periplasm) (iso3) | H2O + Two linked disacharide tetrapeptide murein units (uncrosslinked, middle of chain) + 1.13131 Probable L,D-transpeptidase YcfS => D-Alanine + Two linked disacharide tetrapeptide and tripeptide murein units (uncrosslinked, middle of chain) | periplasm | 3.4.17.13 | ldtC | -
Murein L,D-carboxypeptidase (murein4p4p) (periplasm) (iso4) | H2O + Two linked disacharide tetrapeptide murein units (uncrosslinked, middle of chain) + 0.504123 Probable L,D-transpeptidase YnhG => D-Alanine + Two linked disacharide tetrapeptide and tripeptide murein units (uncrosslinked, middle of chain) | periplasm | 3.4.17.13 | ldtE | -
Murein L,D-carboxypeptidase (murein4p4p) (periplasm) (iso5) | H2O + Two linked disacharide tetrapeptide murein units (uncrosslinked, middle of chain) + 0.488622 Probable L,D-transpeptidase ErfK/SrfK => D-Alanine + Two linked disacharide tetrapeptide and tripeptide murein units (uncrosslinked, middle of chain) | periplasm | 3.4.17.13 | ldtA | -
Murein D,D-carboxypeptidase (murein5p4p) (periplasm) (iso2) | H2O + Two linked disacharide pentapeptide and tetrapeptide murein units (uncrosslinked, middle of chain) + 0.402282 D-alanyl-D-alanine carboxypeptidase DacA => D-Alanine + Two linked disacharide tetrapeptide murein units (uncrosslinked, middle of chain) | periplasm | 3.4.16.4 | dacA | -
Murein D,D-carboxypeptidase (murein5p4p) (periplasm) (iso3) | H2O + Two linked disacharide pentapeptide and tetrapeptide murein units (uncrosslinked, middle of chain) + 0.332373 D-alanyl-D-alanine carboxypeptidase DacC => D-Alanine + Two linked disacharide tetrapeptide murein units (uncrosslinked, middle of chain) | periplasm | 3.4.16.4 | dacC | -
Murein D,D-carboxypeptidase (murein5p4p) (periplasm) (iso4) | H2O + Two linked disacharide pentapeptide and tetrapeptide murein units (uncrosslinked, middle of chain) + 0.219035 D-alanyl-D-alanine carboxypeptidase DacD => D-Alanine + Two linked disacharide tetrapeptide murein units (uncrosslinked, middle of chain) | periplasm | 3.4.16.4 | dacD | -
Murein D,D-carboxypeptidase (murein5p4p) (periplasm) (iso5) | H2O + Two linked disacharide pentapeptide and tetrapeptide murein units (uncrosslinked, middle of chain) + 0.71471 Putative D-alanyl-D-alanine carboxypeptidase => D-Alanine + Two linked disacharide tetrapeptide murein units (uncrosslinked, middle of chain) | periplasm | 3.4.16.4 | yfeW | -
Murein D,D-carboxypeptidase (murein5p4p) (periplasm) (iso6) | H2O + Two linked disacharide pentapeptide and tetrapeptide murein units (uncrosslinked, middle of chain) + 0.174762 D-alanyl-D-alanine carboxypeptidase DacB => D-Alanine + Two linked disacharide tetrapeptide murein units (uncrosslinked, middle of chain) | periplasm | 3.4.16.4 | dacB | -
Murein D,D-carboxypeptidase (murein5p5p) (periplasm) (iso2) | H2O + Two linked disacharide pentapeptide murein units (uncrosslinked, middle of chain) + 0.402282 D-alanyl-D-alanine carboxypeptidase DacA => D-Alanine + Two linked disacharide pentapeptide and tetrapeptide murein units (uncrosslinked, middle of chain) | periplasm | 3.4.16.4 | dacA | -
Murein D,D-carboxypeptidase (murein5p5p) (periplasm) (iso3) | H2O + Two linked disacharide pentapeptide murein units (uncrosslinked, middle of chain) + 0.332373 D-alanyl-D-alanine carboxypeptidase DacC => D-Alanine + Two linked disacharide pentapeptide and tetrapeptide murein units (uncrosslinked, middle of chain) | periplasm | 3.4.16.4 | dacC | -
Murein D,D-carboxypeptidase (murein5p5p) (periplasm) (iso4) | H2O + Two linked disacharide pentapeptide murein units (uncrosslinked, middle of chain) + 0.219035 D-alanyl-D-alanine carboxypeptidase DacD => D-Alanine + Two linked disacharide pentapeptide and tetrapeptide murein units (uncrosslinked, middle of chain) | periplasm | 3.4.16.4 | dacD | -
Murein D,D-carboxypeptidase (murein5p5p) (periplasm) (iso5) | H2O + Two linked disacharide pentapeptide murein units (uncrosslinked, middle of chain) + 0.71471 Putative D-alanyl-D-alanine carboxypeptidase => D-Alanine + Two linked disacharide pentapeptide and tetrapeptide murein units (uncrosslinked, middle of chain) | periplasm | 3.4.16.4 | yfeW | -
Murein D,D-carboxypeptidase (murein5p5p) (periplasm) (iso6) | H2O + Two linked disacharide pentapeptide murein units (uncrosslinked, middle of chain) + 0.174762 D-alanyl-D-alanine carboxypeptidase DacB => D-Alanine + Two linked disacharide pentapeptide and tetrapeptide murein units (uncrosslinked, middle of chain) | periplasm | 3.4.16.4 | dacB | -
Murein L,D-carboxypeptidase (murein5p5p) (periplasm) (iso1) | H2O + Two linked disacharide pentapeptide murein units (uncrosslinked, middle of chain) + 0.221922 Probable L,D-transpeptidase YbiS => D-Alanyl-D-alanine + Two linked disacharide pentapeptide and tripeptide murein units (uncrosslinked, middle of chain) | periplasm | 3.4.17.13 | ldtB | -
Murein D,D-carboxypeptidase (murein5p3p) (periplasm) (iso1) | H2O + Two linked disacharide pentapeptide and tripeptide murein units (uncrosslinked, middle of chain) + 0.0423697 D-alanyl-D-alanine-carboxypeptidase/endopeptidase AmpH => D-Alanine + Two linked disacharide tetrapeptide and tripeptide murein units (uncrosslinked, middle of chain) | periplasm | 3.4.16.4 | ampH | -
Murein D,D-carboxypeptidase (murein5p3p) (periplasm) (iso2) | H2O + Two linked disacharide pentapeptide and tripeptide murein units (uncrosslinked, middle of chain) + 0.402282 D-alanyl-D-alanine carboxypeptidase DacA => D-Alanine + Two linked disacharide tetrapeptide and tripeptide murein units (uncrosslinked, middle of chain) | periplasm | 3.4.16.4 | dacA | -
Murein D,D-carboxypeptidase (murein5p3p) (periplasm) (iso3) | H2O + Two linked disacharide pentapeptide and tripeptide murein units (uncrosslinked, middle of chain) + 0.332373 D-alanyl-D-alanine carboxypeptidase DacC => D-Alanine + Two linked disacharide tetrapeptide and tripeptide murein units (uncrosslinked, middle of chain) | periplasm | 3.4.16.4 | dacC | -
Murein D,D-carboxypeptidase (murein5p3p) (periplasm) (iso4) | H2O + Two linked disacharide pentapeptide and tripeptide murein units (uncrosslinked, middle of chain) + 0.219035 D-alanyl-D-alanine carboxypeptidase DacD => D-Alanine + Two linked disacharide tetrapeptide and tripeptide murein units (uncrosslinked, middle of chain) | periplasm | 3.4.16.4 | dacD | -
Murein D,D-carboxypeptidase (murein5p3p) (periplasm) (iso5) | H2O + Two linked disacharide pentapeptide and tripeptide murein units (uncrosslinked, middle of chain) + 0.71471 Putative D-alanyl-D-alanine carboxypeptidase => D-Alanine + Two linked disacharide tetrapeptide and tripeptide murein units (uncrosslinked, middle of chain) | periplasm | 3.4.16.4 | yfeW | -
Murein D,D-carboxypeptidase (murein5p3p) (periplasm) (iso6) | H2O + Two linked disacharide pentapeptide and tripeptide murein units (uncrosslinked, middle of chain) + 0.174762 D-alanyl-D-alanine carboxypeptidase DacB => D-Alanine + Two linked disacharide tetrapeptide and tripeptide murein units (uncrosslinked, middle of chain) | periplasm | 3.4.16.4 | dacB | -
Murein L,D-carboxypeptidase (murein5p5p) (periplasm) (iso2) | H2O + Two linked disacharide pentapeptide murein units (uncrosslinked, middle of chain) + 0.464924 Probable L,D-transpeptidase YcbB => D-Alanyl-D-alanine + Two linked disacharide pentapeptide and tripeptide murein units (uncrosslinked, middle of chain) | periplasm | 3.4.17.13 | ldtD | -
Murein L,D-carboxypeptidase (murein5p5p) (periplasm) (iso3) | H2O + Two linked disacharide pentapeptide murein units (uncrosslinked, middle of chain) + 1.13131 Probable L,D-transpeptidase YcfS => D-Alanyl-D-alanine + Two linked disacharide pentapeptide and tripeptide murein units (uncrosslinked, middle of chain) | periplasm | 3.4.17.13 | ldtC | -
Murein L,D-carboxypeptidase (murein5p5p) (periplasm) (iso4) | H2O + Two linked disacharide pentapeptide murein units (uncrosslinked, middle of chain) + 0.504123 Probable L,D-transpeptidase YnhG => D-Alanyl-D-alanine + Two linked disacharide pentapeptide and tripeptide murein units (uncrosslinked, middle of chain) | periplasm | 3.4.17.13 | ldtE | -
Murein L,D-carboxypeptidase (murein5p5p) (periplasm) (iso5) | H2O + Two linked disacharide pentapeptide murein units (uncrosslinked, middle of chain) + 0.488622 Probable L,D-transpeptidase ErfK/SrfK => D-Alanyl-D-alanine + Two linked disacharide pentapeptide and tripeptide murein units (uncrosslinked, middle of chain) | periplasm | 3.4.17.13 | ldtA | -
Murein polymerizing transglycosylase (iso2) | 2 Undecaprenyl-diphospho-N-acetylmuramoyl-(N-acetylglucosamine)-L-ala-D-glu-meso-2,6-diaminopimeloyl-D-ala-D-ala [cytosol] + 1.12054 Probable peptidoglycan glycosyltransferase FtsW [cytosol] + 1.34666 Lipid II flippase MurJ [cytosol] + 2.07278 Penicillin-binding protein 1C [cytosol] => 2 H+ [cytosol] + Two linked disacharide pentapeptide murein units (uncrosslinked, middle of chain) [periplasm] + 2 Undecaprenyl diphosphate [cytosol] | several | - | ftsW and murJ and pbpC | -
Murein polymerizing transglycosylase (iso3) | 2 Undecaprenyl-diphospho-N-acetylmuramoyl-(N-acetylglucosamine)-L-ala-D-glu-meso-2,6-diaminopimeloyl-D-ala-D-ala [cytosol] + 1.12054 Probable peptidoglycan glycosyltransferase FtsW [cytosol] + 1.34666 Lipid II flippase MurJ [cytosol] + 0.666228 Biosynthetic peptidoglycan transglycosylase [cytosol] => 2 H+ [cytosol] + Two linked disacharide pentapeptide murein units (uncrosslinked, middle of chain) [periplasm] + 2 Undecaprenyl diphosphate [cytosol] | several | - | ftsW and murJ and mtgA | -
Murein polymerizing transglycosylase (iso4) | 2 Undecaprenyl-diphospho-N-acetylmuramoyl-(N-acetylglucosamine)-L-ala-D-glu-meso-2,6-diaminopimeloyl-D-ala-D-ala [cytosol] + 1.12054 Probable peptidoglycan glycosyltransferase FtsW [cytosol] + 1.34666 Lipid II flippase MurJ [cytosol] + 4.56316 Penicillin-binding protein 1A [cytosol] => 2 H+ [cytosol] + Two linked disacharide pentapeptide murein units (uncrosslinked, middle of chain) [periplasm] + 2 Undecaprenyl diphosphate [cytosol] | several | - | ftsW and murJ and mrcA | -

Genes: ampH, dacA, dacC, dacD, yfeW, dacB, ftsW, mrcB, murJ, pbpC, mtgA, mrcA, ftsI, mrdA, ldtD, ldtE, ldtB, ldtC, ldtA